# Biosynthesis of cofactors - Labeo rohita (rohu)
KEGG pathway lroh01240
Organism: Labeo rohita (rohu) (Eukaryotes > Animals > Fishes > Cypriniformes)
The steps and any description are KEGG's general ones. This genome's genes are matched to them by orthology.
Class: Pathway map

[Heme biosynthesis, animals and fungi, glycine => heme (module M00868, complete in this genome)]
1) Glycine => 5-Aminolevulinate. Succinyl-CoA + Glycine <=> 5-Aminolevulinate + CoA + CO2 (R00830, EC 2.3.1.37). Catalysed by 5-aminolevulinate synthase: alas2 (127169170), alas1 (127173376).
2) 5-Aminolevulinate => Porphobilinogen. 2 5-Aminolevulinate <=> Porphobilinogen + 2 H2O (R00036, EC 4.2.1.24). Catalysed by porphobilinogen synthase: alad (127166118).
3) Porphobilinogen => Hydroxymethylbilane. 4 Porphobilinogen + H2O <=> Hydroxymethylbilane + 4 Ammonia (R00084, EC 2.5.1.61). Catalysed by hydroxymethylbilane synthase: hmbsa (127165191), hmbsb (127177708).
4) Hydroxymethylbilane => Uroporphyrinogen III. Hydroxymethylbilane <=> Uroporphyrinogen III + H2O (R03165, EC 4.2.1.75). Catalysed by uroporphyrinogen-III synthase: uros (127173711).
5) Uroporphyrinogen III => Coproporphyrinogen III. Uroporphyrinogen III <=> Coproporphyrinogen III + 4 CO2 (R03197, EC 4.1.1.37). Catalysed by uroporphyrinogen decarboxylase: urod (127176828).
6) Coproporphyrinogen III => Protoporphyrinogen IX. Coproporphyrinogen III + Oxygen <=> Protoporphyrinogen IX + 2 CO2 + 2 H2O (R03220, EC 1.3.3.3). Catalysed by coproporphyrinogen III oxidase: cpox (127169456).
7) Protoporphyrinogen IX => Protoporphyrin. Protoporphyrinogen IX + 3 Oxygen <=> Protoporphyrin + 3 Hydrogen peroxide (R03222, EC 1.3.3.4). Catalysed by protoporphyrinogen/coproporphyrinogen III oxidase: ppox (127177953).
8) Protoporphyrin => Heme. Protoporphyrin + Fe2+ <=> Heme + 2 H+ (R00310, EC 4.98.1.1). Catalysed by protoporphyrin/coproporphyrin ferrochelatase: fech (127152315).

[Ubiquinone biosynthesis, eukaryotes, 4-hydroxybenzoate + polyprenyl-PP => ubiquinone (module M00128, complete in this genome)]
1) 4-Hydroxybenzoate + all-trans-Polyprenyl diphosphate => 4-Hydroxy-3-polyprenylbenzoate. all-trans-Polyprenyl diphosphate + 4-Hydroxybenzoate <=> 4-Hydroxy-3-polyprenylbenzoate + Diphosphate (R05000, EC 2.5.1.39). Catalysed by 4-hydroxybenzoate polyprenyltransferase: coq2 (127165841).
2) 4-Hydroxy-3-polyprenylbenzoate => 3,4-Dihydroxy-5-polyprenylbenzoate. 4-Hydroxy-3-polyprenylbenzoate + 2 Reduced [2Fe-2S] ferredoxin + Oxygen + 2 H+ <=> 3,4-Dihydroxy-5-polyprenylbenzoate + 2 Oxidized [2Fe-2S] ferredoxin + H2O (R08770, EC 1.14.15.45). Catalysed by 4-hydroxy-3-polyprenylbenzoate 5-hydroxylase / 2-methoxy-6-polyprenylphenol 4-hydroxylase: coq6 (127179364).
3) 3,4-Dihydroxy-5-polyprenylbenzoate => 3-Methoxy-4-hydroxy-5-polyprenylbenzoate. 3,4-Dihydroxy-5-polyprenylbenzoate + S-Adenosyl-L-methionine <=> 3-Methoxy-4-hydroxy-5-polyprenylbenzoate + S-Adenosyl-L-homocysteine (R08771, EC 2.1.1.114). Catalysed by polyprenyldihydroxybenzoate methyltransferase / 3-demethylubiquinol 3-O-methyltransferase: coq3 (127178370).
4) 3-Methoxy-4-hydroxy-5-polyprenylbenzoate => 2-Polyprenyl-6-methoxyphenol. 3-Methoxy-4-hydroxy-5-polyprenylbenzoate <=> 2-Polyprenyl-6-methoxyphenol + CO2 (R08772, EC 4.1.1.130). Catalysed by 4-hydroxy-3-methoxy-5-polyprenylbenzoate decarboxylase: coq4 (127165747).
5) 2-Polyprenyl-6-methoxyphenol => 2-Methoxy-6-all-trans-polyprenyl-1,4-benzoquinol. 2-Polyprenyl-6-methoxyphenol + 2 Reduced [2Fe-2S] ferredoxin + Oxygen + 2 H+ <=> 2-Methoxy-6-all-trans-polyprenyl-1,4-benzoquinol + 2 Oxidized [2Fe-2S] ferredoxin + H2O (R13426, EC 1.14.15.46). Catalysed by 4-hydroxy-3-polyprenylbenzoate 5-hydroxylase / 2-methoxy-6-polyprenylphenol 4-hydroxylase: coq6.
6) 2-Methoxy-6-all-trans-polyprenyl-1,4-benzoquinol => 5-Methoxy-2-methyl-3-(all-trans-polyprenyl)benzene-1,4-diol. S-Adenosyl-L-methionine + 2-Methoxy-6-all-trans-polyprenyl-1,4-benzoquinol <=> S-Adenosyl-L-homocysteine + 5-Methoxy-2-methyl-3-(all-trans-polyprenyl)benzene-1,4-diol (R09737, EC 2.1.1.201). Catalysed by 2-methoxy-6-polyprenyl-1,4-benzoquinol methylase: coq5 (127165697).
7) 5-Methoxy-2-methyl-3-(all-trans-polyprenyl)benzene-1,4-diol => 2-Polyprenyl-3-methyl-6-methoxy-1,4-benzoquinone. Reaction R13456. No gene is listed for this step.
8) 2-Polyprenyl-3-methyl-6-methoxy-1,4-benzoquinone => 2-Polyprenyl-3-methyl-5-hydroxy-6-methoxy-1,4-benzoquinone. 2-Polyprenyl-3-methyl-6-methoxy-1,4-benzoquinone + NADH + Oxygen <=> 2-Polyprenyl-3-methyl-5-hydroxy-6-methoxy-1,4-benzoquinone + NAD+ + H2O (R13408, EC 1.14.13.253). Catalysed by 3-demethoxyubiquinone 3-hydroxylase (NADH): 127156825, coq7 (127166384).
9) 2-Polyprenyl-3-methyl-5-hydroxy-6-methoxy-1,4-benzoquinone => Ubiquinone. 2-Polyprenyl-3-methyl-5-hydroxy-6-methoxy-1,4-benzoquinone + S-Adenosyl-L-methionine <=> Ubiquinone + S-Adenosyl-L-homocysteine (R08781, EC 2.1.1.64). Catalysed by polyprenyldihydroxybenzoate methyltransferase / 3-demethylubiquinol 3-O-methyltransferase: coq3.

[Adenine ribonucleotide biosynthesis, IMP => ADP,ATP (module M00049, complete in this genome)]
1) IMP => N6-(1,2-Dicarboxyethyl)-AMP. GTP + IMP + L-Aspartate <=> GDP + Orthophosphate + N6-(1,2-Dicarboxyethyl)-AMP (R01135, EC 6.3.4.4). Catalysed by adenylosuccinate synthase: adss2l (127152386), adss2 (127175382), adss1 (127179886).
2) N6-(1,2-Dicarboxyethyl)-AMP => AMP. N6-(1,2-Dicarboxyethyl)-AMP <=> Fumarate + AMP (R01083, EC 4.3.2.2). Catalysed by adenylosuccinate lyase: adsl (127160114), 127160133.
3) AMP => ADP. ATP + AMP <=> 2 ADP (R00127, EC 2.7.4.3). Catalysed by adenylate kinase: ak5l (127164868), ak8 (127165150), ak1 (127165810), ak4 (127166365), ak5 (127179673), ak7b (127179777), ak2 (127182176); adenylate kinase: ak6 (127164722); adenylate/nucleoside-diphosphate kinase: ak9 (127183478). Alternatively: Nucleoside triphosphate + AMP <=> NDP + ADP (R00333, EC 2.7.4.10). Catalysed by nucleoside-triphosphate--adenylate kinase: ak3 (127171933).
4) ADP => ATP. ATP + NDP <=> ADP + Nucleoside triphosphate (R00331, EC 2.7.4.6). Catalysed by nucleoside-diphosphate kinase: 127161516, nme4 (127162660), nme3 (127163596), nme7 (127166687), nme2a (127174551), nme6 (127182488); adenylate/nucleoside-diphosphate kinase: ak9.

[Pyrimidine ribonucleotide biosynthesis, UMP => UDP/UTP,CDP/CTP (module M00052, complete in this genome)]
1) UMP <=> UDP. ATP + UMP <=> ADP + UDP (R00158, EC 2.7.4.14). Catalysed by UMP-CMP kinase: cmpk1 (127155054); UMP-CMP kinase 2, mitochondrial: cmpk2 (127179237).
2) UDP <=> UTP. ATP + UDP <=> ADP + UTP (R00156, EC 2.7.4.6). Catalysed by nucleoside-diphosphate kinase: 127161516, nme4, nme3, nme7, nme2a, nme6; adenylate/nucleoside-diphosphate kinase: ak9.
3) UTP => CTP. ATP + UTP + Ammonia <=> ADP + Orthophosphate + CTP (R00571, EC 6.3.4.2). Catalysed by CTP synthase: ctps1b (127178979), ctps1a (127182361). Alternatively: ATP + UTP + L-Glutamine + H2O <=> ADP + Orthophosphate + CTP + L-Glutamate (R00573, EC 6.3.4.2). Catalysed by CTP synthase: ctps1b, ctps1a.
4) CTP <=> CDP. ATP + CDP <=> ADP + CTP (R00570, EC 2.7.4.6). Catalysed by nucleoside-diphosphate kinase: 127161516, nme4, nme3, nme7, nme2a, nme6; adenylate/nucleoside-diphosphate kinase: ak9.

[C1-unit interconversion, eukaryotes (module M00141, complete in this genome)]
1) Tetrahydrofolate => 5,10-Methylenetetrahydrofolate. 5,10-Methylenetetrahydrofolate + Glycine + H2O <=> Tetrahydrofolate + L-Serine (R00945, EC 2.1.2.1). Catalysed by glycine hydroxymethyltransferase: shmt1 (127163355), shmt2 (127166918).
2) 5,10-Methylenetetrahydrofolate <=> 5,10-Methenyltetrahydrofolate. 5,10-Methylenetetrahydrofolate + NADP+ <=> 5,10-Methenyltetrahydrofolate + NADPH (R01220, EC 1.5.1.5). Catalysed by methylenetetrahydrofolate dehydrogenase (NADP+) / methenyltetrahydrofolate cyclohydrolase / formyltetrahydrofolate synthetase: mthfd1b (127179870), mthfd1a (127183287). Alternatively: 5,10-Methylenetetrahydrofolate + NAD+ <=> 5,10-Methenyltetrahydrofolate + NADH (R01218, EC 1.5.1.15). Catalysed by methylenetetrahydrofolate dehydrogenase(NAD+) / 5,10-methenyltetrahydrofolate cyclohydrolase: mthfd2 (127165233), mthfd2l (127169748).
3) 5,10-Methenyltetrahydrofolate <=> 10-Formyltetrahydrofolate. 5,10-Methenyltetrahydrofolate + H2O <=> 10-Formyltetrahydrofolate + H+ (R01655, EC 3.5.4.9). Catalysed by methylenetetrahydrofolate dehydrogenase (NADP+) / methenyltetrahydrofolate cyclohydrolase / formyltetrahydrofolate synthetase: mthfd1b, mthfd1a; methylenetetrahydrofolate dehydrogenase(NAD+) / 5,10-methenyltetrahydrofolate cyclohydrolase: mthfd2, mthfd2l.
4) 10-Formyltetrahydrofolate => Tetrahydrofolate. Tetrahydrofolate + Formate + ATP <=> ADP + Orthophosphate + 10-Formyltetrahydrofolate (R00943, EC 6.3.4.3). Catalysed by methylenetetrahydrofolate dehydrogenase (NADP+) / methenyltetrahydrofolate cyclohydrolase / formyltetrahydrofolate synthetase: mthfd1b, mthfd1a; monofunctional C1-tetrahydrofolate synthase, mitochondrial: mthfd1l (127182782).

[Coenzyme A biosynthesis, pantothenate => CoA (module M00120, complete in this genome)]
1) Pantothenate => D-4'-Phosphopantothenate. ATP + Pantothenate <=> ADP + D-4'-Phosphopantothenate (R03018, EC 2.7.1.33). Catalysed by type II pantothenate kinase: pank1b (127174231), pank2 (127175605), pank1a (127179869).
2) D-4'-Phosphopantothenate => (R)-4'-Phosphopantothenoyl-L-cysteine. ATP + D-4'-Phosphopantothenate + L-Cysteine <=> AMP + Diphosphate + (R)-4'-Phosphopantothenoyl-L-cysteine (R04230, EC 6.3.2.51). Catalysed by phosphopantothenate---cysteine ligase (ATP): ppcs (127172688).
3) (R)-4'-Phosphopantothenoyl-L-cysteine => Pantetheine 4'-phosphate. (R)-4'-Phosphopantothenoyl-L-cysteine <=> Pantetheine 4'-phosphate + CO2 (R03269, EC 4.1.1.36). Catalysed by phosphopantothenoylcysteine decarboxylase: ppcdc (127180698).
4) Pantetheine 4'-phosphate => Dephospho-CoA. ATP + Pantetheine 4'-phosphate <=> Diphosphate + Dephospho-CoA (R03035, EC 2.7.7.3). Catalysed by phosphopantetheine adenylyltransferase / dephospho-CoA kinase: coasy (127155718).
5) Dephospho-CoA => CoA. ATP + Dephospho-CoA <=> ADP + CoA (R00130, EC 2.7.1.24). Catalysed by dephospho-CoA kinase: dcakd (127155921); phosphopantetheine adenylyltransferase / dephospho-CoA kinase: coasy.

[Molybdenum cofactor biosynthesis, GTP => molybdenum cofactor (module M00880, complete in this genome)]
1) GTP => (8S)-3',8-Cyclo-7,8-dihydroguanosine 5'-triphosphate. GTP + S-Adenosyl-L-methionine + Reduced acceptor <=> (8S)-3',8-Cyclo-7,8-dihydroguanosine 5'-triphosphate + 5'-Deoxyadenosine + L-Methionine + Acceptor (R09394, EC 4.1.99.22). Catalysed by GTP 3',8-cyclase / cyclic pyranopterin monophosphate synthase: mocs1 (127180197).
2) (8S)-3',8-Cyclo-7,8-dihydroguanosine 5'-triphosphate => Precursor Z. (8S)-3',8-Cyclo-7,8-dihydroguanosine 5'-triphosphate + H2O <=> Precursor Z + Diphosphate (R11372, EC 4.6.1.17). Catalysed by GTP 3',8-cyclase / cyclic pyranopterin monophosphate synthase: mocs1.
3) Precursor Z => Molybdopterin. Precursor Z + 2 Thiocarboxy-[sulfur-carrier protein] <=> Molybdopterin + 2 Sulfur-carrier protein (R09395, EC 2.8.1.12). Catalysed by molybdopterin synthase catalytic subunit: 127172452.
4) Molybdopterin => Adenylated molybdopterin. ATP + Molybdopterin <=> Diphosphate + Adenylated molybdopterin (R09726, EC 2.7.7.75). Catalysed by gephyrin: gphna (127179904), gphnb (127182856).
5) Adenylated molybdopterin => Molybdoenzyme molybdenum cofactor. Adenylated molybdopterin + Molybdate <=> Molybdoenzyme molybdenum cofactor + AMP + H2O (R09735, EC 2.10.1.1). Catalysed by gephyrin: gphna, gphnb.

[Lipoic acid biosynthesis, animals and bacteria, octanoyl-ACP => dihydrolipoyl-H => dihydrolipoyl-E2 (module M00883, complete in this genome)]
1) Octanoyl-[acp] => [Glycine cleavage system H]-N6-octanoyl-L-lysine. Octanoyl-[acp] + Glycine cleavage system H <=> [Glycine cleavage system H]-N6-octanoyl-L-lysine + Acyl-carrier protein (R12428, EC 2.3.1.181). Catalysed by lipoyl(octanoyl) transferase 2: lipt2 (127177201).
2) [Glycine cleavage system H]-N6-octanoyl-L-lysine => Dihydrolipoylprotein. [Glycine cleavage system H]-N6-octanoyl-L-lysine + [Fe-S] cluster scaffold protein carrying a [4Fe-4S]2+ cluster + 2 S-Adenosyl-L-methionine + 2 Reduced [2Fe-2S] ferredoxin + 8 H+ <=> Dihydrolipoylprotein + [Fe-S] cluster scaffold protein + 2 Hydrogen sulfide + 4 Fe2+ + 2 L-Methionine + 2 5'-Deoxyadenosine + 2 Oxidized [2Fe-2S] ferredoxin (R12424, EC 2.8.1.8). Catalysed by lipoyl synthase: lias (127174691).
3) Dihydrolipoylprotein => Enzyme N6-(dihydrolipoyl)lysine. Dihydrolipoylprotein + Lipoyl-carrier protein E2 <=> Glycine cleavage system H + Enzyme N6-(dihydrolipoyl)lysine (R12432, EC 2.3.1.204). Catalysed by lipoyltransferase 1: lipt1 (127168191).

[Glutathione biosynthesis, glutamate => glutathione (module M00118, complete in this genome)]
1) L-Glutamate => gamma-L-Glutamyl-L-cysteine. ATP + L-Glutamate + L-Cysteine <=> ADP + Orthophosphate + gamma-L-Glutamyl-L-cysteine (R00894, EC 6.3.2.2). Catalysed by glutamate---cysteine ligase catalytic subunit: gclc (127174783); glutamate---cysteine ligase regulatory subunit: gclm (127170333).
2) gamma-L-Glutamyl-L-cysteine => Glutathione. ATP + gamma-L-Glutamyl-L-cysteine + Glycine <=> ADP + Orthophosphate + Glutathione (R00497, EC 6.3.2.3). Catalysed by glutathione synthase: gss (127155290).

[NAD biosynthesis, tryptophan => quinolinate => NAD (module M00912, partly present)]
1) L-Tryptophan => L-Formylkynurenine. L-Tryptophan + Oxygen <=> L-Formylkynurenine (R00678, EC 1.13.11.11, 1.13.11.52). Catalysed by tryptophan 2,3-dioxygenase: tdo2b (127172744), tdo2a (127176203); indoleamine 2,3-dioxygenase: 127169615.
2) L-Formylkynurenine => L-Kynurenine. L-Formylkynurenine + H2O <=> Formate + L-Kynurenine (R01959, EC 3.5.1.9). Catalysed by arylformamidase: afmid (127173051).
3) L-Kynurenine => 3-Hydroxy-L-kynurenine. L-Kynurenine + Oxygen + NADPH + H+ <=> 3-Hydroxy-L-kynurenine + NADP+ + H2O (R01960, EC 1.14.13.9). Catalysed by kynurenine 3-monooxygenase: 127174915.
4) 3-Hydroxy-L-kynurenine => 3-Hydroxyanthranilate. 3-Hydroxy-L-kynurenine + H2O <=> 3-Hydroxyanthranilate + L-Alanine (R02668, EC 3.7.1.3). Catalysed by kynureninase: kynu (127166298).
5) 3-Hydroxyanthranilate => 2-Amino-3-carboxymuconate semialdehyde. 3-Hydroxyanthranilate + Oxygen <=> 2-Amino-3-carboxymuconate semialdehyde (R02665, EC 1.13.11.6). Catalysed by 3-hydroxyanthranilate 3,4-dioxygenase: haao (127175537).
6) 2-Amino-3-carboxymuconate semialdehyde => Quinolinate. Quinolinate + H2O <=> 2-Amino-3-carboxymuconate semialdehyde (R04293). Non-enzymatic.
7) Quinolinate => Nicotinate D-ribonucleotide. Reaction R03348. No gene is listed for this step.
8) Nicotinate D-ribonucleotide => Deamino-NAD+. ATP + Nicotinate D-ribonucleotide <=> Diphosphate + Deamino-NAD+ (R03005, EC 2.7.7.1, 2.7.7.18). Catalysed by nicotinamide mononucleotide adenylyltransferase: nmnat1 (127154497), nmnat2 (127178080), nmnat3 (127178381).
9) Deamino-NAD+ => NAD+. ATP + Deamino-NAD+ + L-Glutamine + H2O <=> AMP + Diphosphate + NAD+ + L-Glutamate (R00257, EC 6.3.5.1). Catalysed by NAD+ synthase (glutamine-hydrolysing): nadsyn1 (127167646).

[Ascorbate biosynthesis, animals, glucose-1P => ascorbate (module M00129, partly present)]
1) D-Glucose 1-phosphate => UDP-glucose. UTP + D-Glucose 1-phosphate <=> Diphosphate + UDP-glucose (R00289, EC 2.7.7.9). Catalysed by UTP--glucose-1-phosphate uridylyltransferase: ugp2a (127167908), ugp2b (127179635).
2) UDP-glucose => UDP-glucuronate. UDP-glucose + H2O + 2 NAD+ <=> UDP-glucuronate + 2 NADH + 2 H+ (R00286, EC 1.1.1.22). Catalysed by UDPglucose 6-dehydrogenase: ugdh (127174592).
3) UDP-glucuronate => beta-D-Glucuronoside. UDP-glucuronate + ROH <=> UDP + beta-D-Glucuronoside (R01383, EC 2.4.1.17). Catalysed by glucuronosyltransferase: 127155917, 127156697, 127156698, ugt5a1 (127156699), ugt5a5 (127156700), 127156701, 127165527, 127165961, 127165963, 127165964, 127165969, 127166211, 127167530, ugt5g1 (127167760), ugt5e1 (127169396), 127170631, ugt5d1 (127171581), ugt5g2 (127172535), 127173132, ugt5f1 (127180479).
4) beta-D-Glucuronoside => D-Glucuronate. H2O + beta-D-Glucuronoside <=> D-Glucuronate + Alcohol (R01478, EC 3.2.1.31). Catalysed by beta-glucuronidase: gusb (127165488).
5) D-Glucuronate => L-Gulonate. L-Gulonate + NADP+ <=> D-Glucuronate + NADPH + H+ (R01481, EC 1.1.1.2). Catalysed by alcohol dehydrogenase (NADP+): akr1a1a (127164902), akr1a1b (127166342).
6) L-Gulonate => L-Gulono-1,4-lactone. L-Gulono-1,4-lactone + H2O <=> L-Gulonate (R02933, EC 3.1.1.17). Catalysed by gluconolactonase: rgn (127167352).
7) L-Gulono-1,4-lactone => Ascorbate. Reaction R03184 then R00647 or R10053. No gene is listed for this step.

[Heme biosynthesis, bacteria, glutamyl-tRNA => coproporphyrin III => heme (module M00926, partly present)]
1) L-Glutamyl-tRNA(Glu) => (S)-4-Amino-5-oxopentanoate. Reaction R04109. No gene is listed for this step.
2) (S)-4-Amino-5-oxopentanoate => 5-Aminolevulinate. Reaction R02272. No gene is listed for this step.
3) 5-Aminolevulinate => Porphobilinogen. Reaction R00036 (alad), as in step 2 of module M00868.
4) Porphobilinogen => Hydroxymethylbilane. Reaction R00084 (hmbsa, hmbsb), as in step 3 of module M00868.
5) Hydroxymethylbilane => Uroporphyrinogen III. Reaction R03165 (uros), as in step 4 of module M00868.
6) Uroporphyrinogen III => Coproporphyrinogen III. Reaction R03197 (urod), as in step 5 of module M00868.
7) Coproporphyrinogen III => Coproporphyrin III. Coproporphyrinogen III + 3 Oxygen <=> Coproporphyrin III + 3 Hydrogen peroxide (R04178, EC 1.3.3.15). Catalysed by protoporphyrinogen/coproporphyrinogen III oxidase: ppox.
8) Coproporphyrin III => Fe-coproporphyrin III. Fe-coproporphyrin III + 2 H+ <=> Coproporphyrin III + Fe2+ (R11329, EC 4.99.1.9). Catalysed by protoporphyrin/coproporphyrin ferrochelatase: fech.
9) Fe-coproporphyrin III => Heme. Reaction R11522. No gene is listed for this step.

[De novo pyrimidine biosynthesis, glutamine (+ PRPP) => UMP (module M00051, partly present)]
1) L-Glutamine => Carbamoyl phosphate. 2 ATP + L-Glutamine + HCO3- + H2O <=> 2 ADP + Orthophosphate + L-Glutamate + Carbamoyl phosphate (R00575, EC 6.3.5.5). Catalysed by carbamoyl-phosphate synthase / aspartate carbamoyltransferase / dihydroorotase: cad (127182475).
2) Carbamoyl phosphate => N-Carbamoyl-L-aspartate. Carbamoyl phosphate + L-Aspartate <=> Orthophosphate + N-Carbamoyl-L-aspartate (R01397, EC 2.1.3.2). Catalysed by carbamoyl-phosphate synthase / aspartate carbamoyltransferase / dihydroorotase: cad.
3) N-Carbamoyl-L-aspartate => (S)-Dihydroorotate. (S)-Dihydroorotate + H2O <=> N-Carbamoyl-L-aspartate (R01993, EC 3.5.2.3). Catalysed by carbamoyl-phosphate synthase / aspartate carbamoyltransferase / dihydroorotase: cad.
4) (S)-Dihydroorotate => Orotate. (S)-Dihydroorotate + Quinone <=> Orotate + Hydroquinone (R01868, EC 1.3.5.2). Catalysed by dihydroorotate dehydrogenase: dhodh (127168957).
5) Orotate + 5-Phospho-alpha-D-ribose 1-diphosphate => Orotidine 5'-phosphate. Reaction R01870. No gene is listed for this step.
6) Orotidine 5'-phosphate => UMP. Reaction R00965. No gene is listed for this step.

[NAD biosynthesis, aspartate => quinolinate => NAD (module M00115, partly present)]
1) L-Aspartate => Iminoaspartate. L-Aspartate + NAD+ <=> Iminoaspartate + NADH + H+ (R07410, EC 1.4.1.21). Catalysed by aspartate dehydrogenase: aspdh (127162948). Alternatively: L-Aspartate + NADP+ <=> Iminoaspartate + NADPH + H+ (R07407, EC 1.4.1.21). Catalysed by aspartate dehydrogenase: aspdh.
2) Iminoaspartate => Quinolinate. Reaction R04292. No gene is listed for this step.
3) Quinolinate => Nicotinate D-ribonucleotide. Reaction R03348. No gene is listed for this step.
4) Nicotinate D-ribonucleotide => Deamino-NAD+. Reaction R03005 (nmnat1, nmnat2, nmnat3), as in step 8 of module M00912.
5) Deamino-NAD+ => NAD+. Reaction R00257 (nadsyn1), as in step 9 of module M00912.

[Lipoic acid biosynthesis, plants and bacteria, octanoyl-ACP => dihydrolipoyl-E2/H (module M00881, partly present)]
1) Octanoyl-[acp] => [Lipoyl-carrier protein E2]-N6-octanoyl-L-lysine. Octanoyl-[acp] + Lipoyl-carrier protein E2 <=> [Lipoyl-carrier protein E2]-N6-octanoyl-L-lysine + Acyl-carrier protein (R12427, EC 2.3.1.181). Catalysed by lipoyltransferase 1: lipt1.
2) [Lipoyl-carrier protein E2]-N6-octanoyl-L-lysine => Enzyme N6-(dihydrolipoyl)lysine. [Lipoyl-carrier protein E2]-N6-octanoyl-L-lysine + [Fe-S] cluster scaffold protein carrying a [4Fe-4S]2+ cluster + 2 S-Adenosyl-L-methionine + 2 Reduced [2Fe-2S] ferredoxin + 8 H+ <=> Enzyme N6-(dihydrolipoyl)lysine + [Fe-S] cluster scaffold protein + 2 Hydrogen sulfide + 4 Fe2+ + 2 L-Methionine + 2 5'-Deoxyadenosine + 2 Oxidized [2Fe-2S] ferredoxin (R12423, EC 2.8.1.8). Catalysed by lipoyl synthase: lias.
3) From the substrate of step 1: Octanoyl-[acp] => [Glycine cleavage system H]-N6-octanoyl-L-lysine. Reaction R12428 (lipt2), as in step 1 of module M00883.
4) [Glycine cleavage system H]-N6-octanoyl-L-lysine => Dihydrolipoylprotein. Reaction R12424 (lias), as in step 2 of module M00883.

[Further reactions]
L-Glutamate => L-Glutamyl-tRNA(Glu). tRNA(Glu) + L-Glutamate + ATP <=> L-Glutamyl-tRNA(Glu) + Diphosphate + AMP (R05578, EC 6.1.1.17). Catalysed by glutamyl-tRNA synthetase: ears2 (127170236); bifunctional glutamyl/prolyl-tRNA synthetase: eprs1 (127179741).
Malonyl-[acp] methyl ester => 3-Ketoglutaryl-[acp] methyl ester. Malonyl-[acp] methyl ester + Malonyl-[acyl-carrier protein] <=> 3-Ketoglutaryl-[acp] methyl ester + CO2 + Acyl-carrier protein (R10115, EC 2.3.1.179). Catalysed by 3-oxoacyl-[acyl-carrier-protein] synthase II: oxsm (127181404).
Glutaryl-[acp] methyl ester => 3-Ketopimeloyl-[acp] methyl ester. Glutaryl-[acp] methyl ester + Malonyl-[acyl-carrier protein] <=> 3-Ketopimeloyl-[acp] methyl ester + CO2 + Acyl-carrier protein (R10119, EC 2.3.1.179). Catalysed by 3-oxoacyl-[acyl-carrier-protein] synthase II: oxsm.
Riboflavin => FMN. ATP + Riboflavin <=> ADP + FMN (R00549, EC 2.7.1.26). Catalysed by riboflavin kinase: rfk (127169595).
FMN => FAD. ATP + FMN <=> Diphosphate + FAD (R00161, EC 2.7.7.2). Catalysed by FAD synthetase: flad1 (127178926).
5-Methoxy-2-methyl-3-(all-trans-polyprenyl)benzene-1,4-diol => 3-Demethylubiquinol. 5-Methoxy-2-methyl-3-(all-trans-polyprenyl)benzene-1,4-diol + Reduced acceptor + Oxygen <=> 3-Demethylubiquinol + Acceptor + H2O (R12067, EC 1.14.99.60). Catalysed by 3-demethoxyubiquinol 3-hydroxylase: 127156825, coq7.
Cob(II)yrinate a,c diamide => Adenosyl cobyrinate a,c diamide. 2 ATP + 2 Cob(II)yrinate a,c diamide + [Reduced NADPH---hemoprotein reductase] <=> 2 Triphosphate + 2 Adenosyl cobyrinate a,c diamide + [Oxidized NADPH---hemoprotein reductase] (R12184, EC 2.5.1.17). Catalysed by cob(I)alamin adenosyltransferase: mmab (127166212).
D-Fructose 6-phosphate => D-Mannose 6-phosphate. D-Mannose 6-phosphate <=> D-Fructose 6-phosphate (R00772, EC 5.3.1.8). Catalysed by mannose-6-phosphate isomerase: mpi (127157057).
D-Mannose 6-phosphate <=> D-Mannose 1-phosphate (R01818, EC 5.4.2.8). Catalysed by phosphomannomutase: pmm1 (127162889), pmm2 (127167686).
D-Mannose 1-phosphate => GDP-mannose. GTP + D-Mannose 1-phosphate <=> Diphosphate + GDP-mannose (R00885, EC 2.7.7.13). Catalysed by mannose-1-phosphate guanylyltransferase: gmppb (127154223), gmppab (127166326), gmppaa (127171324).
Dihydropteroate => Dihydrofolate. ATP + Dihydropteroate + L-Glutamate <=> ADP + Orthophosphate + Dihydrofolate (R02237, EC 6.3.2.17). Catalysed by folylpolyglutamate synthase: fpgs (127152803).
Dihydrofolate <=> Tetrahydrofolate. Tetrahydrofolate + NAD+ <=> Dihydrofolate + NADH + H+ (R00936, EC 1.5.1.3). Catalysed by dihydrofolate reductase: dhfr (127164721), zgc:153031 (127181194).
Dihydrofolate <=> Tetrahydrofolate. Tetrahydrofolate + NADP+ <=> Dihydrofolate + NADPH + H+ (R00939, EC 1.5.1.3). Catalysed by dihydrofolate reductase: dhfr, zgc:153031.
2-Oxo-3-hydroxy-4-phosphobutanoate <=> O-Phospho-4-hydroxy-L-threonine. O-Phospho-4-hydroxy-L-threonine + 2-Oxoglutarate <=> 2-Oxo-3-hydroxy-4-phosphobutanoate + L-Glutamate (R05085, EC 2.6.1.52). Catalysed by phosphoserine aminotransferase: psat1 (127165091).
Pyridoxine phosphate => Pyridoxal phosphate. Pyridoxine phosphate + Oxygen <=> Hydrogen peroxide + Pyridoxal phosphate (R00278, EC 1.4.3.5). Catalysed by pyridoxamine 5'-phosphate oxidase: pnpo (127174181).
Thiamin monophosphate => Thiamine. Thiamin monophosphate + H2O <=> Thiamine + Orthophosphate (R02135, EC 3.1.3.1). Catalysed by alkaline phosphatase: alpi.1 (127153762), alpi.2 (127154087), alpl (127172832), alp3 (127177440).
Thiamine => Thiamin diphosphate. ATP + Thiamine <=> AMP + Thiamin diphosphate (R00619, EC 2.7.6.2). Catalysed by thiamine pyrophosphokinase: tpk1 (127155868).
L-Valine <=> 3-Methyl-2-oxobutanoic acid. L-Valine + 2-Oxoglutarate <=> 3-Methyl-2-oxobutanoic acid + L-Glutamate (R01214, EC 2.6.1.42). Catalysed by branched-chain amino acid aminotransferase: bcat2 (127163171), bcat1 (127164385).
3-Aminopropanal => beta-Alanine. 3-Aminopropanal + NAD+ + H2O <=> beta-Alanine + NADH + H+ (R00904, EC 1.2.1.3). Catalysed by aldehyde dehydrogenase (NAD+): aldh3a2b (127152989), aldh16a1 (127156516), 127165093, aldh3a2a (127177291), aldh3a1 (127177292).
7,8-Dihydroneopterin 3'-triphosphate => 7,8-Dihydroneopterin. 7,8-Dihydroneopterin 3'-triphosphate + 3 H2O <=> 7,8-Dihydroneopterin + 3 Orthophosphate (R04620, EC 3.1.3.1). Catalysed by alkaline phosphatase: alpi.1, alpi.2, alpl, alp3.
Phylloquinol => Vitamin K1 epoxide. Gla protein + Vitamin K1 epoxide + H2O <=> Gla protein precursor + Phylloquinol + CO2 + Oxygen (R05144, EC 4.1.1.90). Catalysed by vitamin K-dependent gamma-carboxylase: ggcx (127171708).
Vitamin K1 epoxide => Phylloquinone. Phylloquinone + Oxidized dithiothreitol + H2O <=> Vitamin K1 epoxide + Dithiothreitol (R03511, EC 1.17.4.4). Catalysed by vitamin-K-epoxide reductase (warfarin-sensitive): vkorc1l1 (127165280), vkorc1 (127173911).
Phylloquinone => Phylloquinol. Phylloquinone + NADH + H+ <=> Phylloquinol + NAD+ (R03816, EC 1.6.5.2). Catalysed by NAD(P)H dehydrogenase (quinone): nqo1 (127167528), 127171096.
Heme => Heme O. Heme + H2O + trans,trans-Farnesyl diphosphate <=> Heme O + Diphosphate (R07411, EC 2.5.1.141). Catalysed by heme o synthase: cox10 (127174033).
Heme O => Heme A. Heme O + H2O + 2 Acceptor <=> Heme A + 2 Reduced acceptor (R07412, EC 1.17.99.9). Catalysed by heme a synthase: cox15 (127175237).
GTP => 7,8-Dihydroneopterin 3'-triphosphate. GTP + H2O <=> 7,8-Dihydroneopterin 3'-triphosphate + Formate (R00424, EC 3.5.4.16). Catalysed by GTP cyclohydrolase IA: gch2 (127174334), gch1 (127179267).
7,8-Dihydroneopterin 3'-triphosphate => 6-Pyruvoyltetrahydropterin. 7,8-Dihydroneopterin 3'-triphosphate <=> 6-Pyruvoyltetrahydropterin + Triphosphate (R04286, EC 4.2.3.12). Catalysed by 6-pyruvoyltetrahydropterin/6-carboxytetrahydropterin synthase: pts (127173684).
6-Pyruvoyltetrahydropterin => Tetrahydrobiopterin. Tetrahydrobiopterin + 2 NADP+ <=> 6-Pyruvoyltetrahydropterin + 2 NADPH + 2 H+ (R08208, EC 1.1.1.153). Catalysed by sepiapterin reductase: spra (127166148), sprb (127169424).
Menaquinol => 2,3-Epoxymenaquinone. 2,3-Epoxymenaquinone + Gla protein + H2O <=> Menaquinol + Gla protein precursor + CO2 + Oxygen (R09991, EC 4.1.1.90). Catalysed by vitamin K-dependent gamma-carboxylase: ggcx.
2,3-Epoxymenaquinone => Menaquinone. 2,3-Epoxymenaquinone + Dithiothreitol <=> Menaquinone + Oxidized dithiothreitol + H2O (R09992, EC 1.17.4.4). Catalysed by vitamin-K-epoxide reductase (warfarin-sensitive): vkorc1l1, vkorc1.
Menaquinone => Menaquinol. Menaquinone + H+ + NADH <=> Menaquinol + NAD+ (R02964, EC 1.6.5.2). Catalysed by NAD(P)H dehydrogenase (quinone): nqo1, 127171096.
NAD+ => NADP+. ATP + NAD+ <=> ADP + NADP+ (R00104, EC 2.7.1.23). Catalysed by NAD+ kinase: nadkb (127152459), nadk2 (127152633), nadka (127170249).
Dihydrofolate <=> Folate. Dihydrofolate + NAD+ <=> Folate + NADH + H+ (R02235, EC 1.5.1.3). Catalysed by dihydrofolate reductase: dhfr, zgc:153031.
Folate => Tetrahydrofolate. Tetrahydrofolate + 2 NAD+ <=> Folate + 2 NADH + 2 H+ (R00937, EC 1.5.1.3). Catalysed by dihydrofolate reductase: dhfr, zgc:153031.
Tetrahydrofolate <=> THF-L-glutamate. ATP + Tetrahydrofolate + L-Glutamate <=> ADP + Orthophosphate + THF-L-glutamate (R00942, EC 6.3.2.17). Catalysed by folylpolyglutamate synthase: fpgs.
Folate => Tetrahydrofolate. Tetrahydrofolate + 2 NADP+ <=> Folate + 2 NADPH + 2 H+ (R00940, EC 1.5.1.3). Catalysed by dihydrofolate reductase: dhfr, zgc:153031.
Dihydrofolate <=> Folate. Dihydrofolate + NADP+ <=> Folate + NADPH + H+ (R02236, EC 1.5.1.3). Catalysed by dihydrofolate reductase: dhfr, zgc:153031.
Enzyme N6-(dihydrolipoyl)lysine <=> Enzyme N6-(lipoyl)lysine. Enzyme N6-(dihydrolipoyl)lysine + NAD+ <=> Enzyme N6-(lipoyl)lysine + NADH + H+ (R07618, EC 1.8.1.4). Catalysed by dihydrolipoyl dehydrogenase: dldh (127156780).
beta-Carotene => Retinal. beta-Carotene + Oxygen <=> 2 Retinal (R00032, EC 1.13.11.63). Catalysed by beta-carotene 15,15'-dioxygenase: bco1l (127168523), bco1 (127168987).
Pyridoxal <=> Pyridoxal phosphate. Pyridoxal phosphate + H2O <=> Pyridoxal + Orthophosphate (R00173, EC 3.1.3.74). Catalysed by pyridoxal phosphatase: pdxp (127171519); pyridoxal phosphate phosphatase PHOSPHO2: phospho2 (127166322).
Pyridoxal <=> Pyridoxal phosphate. ATP + Pyridoxal <=> ADP + Pyridoxal phosphate (R00174, EC 2.7.1.35). Catalysed by pyridoxine kinase: pdxkb (127168001), pdxka (127171239).
L-Methionine => S-Adenosyl-L-methionine. Orthophosphate + Diphosphate + S-Adenosyl-L-methionine <=> ATP + L-Methionine + H2O (R00177, EC 2.5.1.6). Catalysed by S-adenosylmethionine synthetase: mat2b (127152537), mat2ab (127165267), mat2al (127171732), mat2aa (127171980), mat1a (127175182).
Nicotinate => Nicotinate D-ribonucleotide. Nicotinate D-ribonucleotide + Diphosphate + ADP + Orthophosphate <=> Nicotinate + 5-Phospho-alpha-D-ribose 1-diphosphate + ATP + H2O + H+ (R01724, EC 6.3.4.21). Catalysed by nicotinate phosphoribosyltransferase: naprt (127182824).
Cob(I)alamin => Cobamide coenzyme. ATP + Cob(I)alamin <=> Triphosphate + Cobamide coenzyme (R01492, EC 2.5.1.17). Catalysed by cob(I)alamin adenosyltransferase: mmab.
Pyridoxine <=> Pyridoxine phosphate. ATP + Pyridoxine <=> ADP + Pyridoxine phosphate (R01909, EC 2.7.1.35). Catalysed by pyridoxine kinase: pdxkb, pdxka.
Pyridoxine <=> Pyridoxine phosphate. Pyridoxine + Orthophosphate <=> Pyridoxine phosphate + H2O (R01911, EC 3.1.3.74). Catalysed by pyridoxal phosphatase: pdxp; pyridoxal phosphate phosphatase PHOSPHO2: phospho2.
Retinol <=> Retinal. Retinol + NAD+ <=> Retinal + NADH + H+ (R02124, EC 1.1.1.105). Catalysed by all-trans-retinol dehydrogenase (NAD+): sdr16c5b (127168919), sdr16c5a (127176559), si:dkey-221h15.4 (127183231).
3-(4-Hydroxyphenyl)pyruvate => Homogentisate. 3-(4-Hydroxyphenyl)pyruvate + Oxygen <=> Homogentisate + CO2 (R02521, EC 1.13.11.27). Catalysed by 4-hydroxyphenylpyruvate dioxygenase: hpda (127165351), hpdb (127169968).
L-Cysteine => [Enzyme]-S-sulfanylcysteine. [Enzyme]-cysteine + L-Cysteine <=> [Enzyme]-S-sulfanylcysteine + L-Alanine (R07460, EC 2.8.1.7). Catalysed by cysteine desulfurase: nfs1 (127173269).
Retinol <=> Retinal. Retinol + NADP+ <=> Retinal + NADPH + H+ (R08379, EC 1.1.1.300). Catalysed by short-chain dehydrogenase/reductase 3: dhrs3a (127155242), dhrs3b (127172836); retinol dehydrogenase 12: si:dkey-94e7.2 (127155143), rdh12l (127155845), si:dkey-73n8.3 (127155866), zgc:112332 (127155867), 127168101, 127168103, 127168104, rdh12 (127174975), crdhl (127178312), crdh (127182223).
7,8-Dihydrobiopterin => Tetrahydrobiopterin. Tetrahydrobiopterin + NADP+ <=> 7,8-Dihydrobiopterin + NADPH + H+ (R11765, EC 1.5.1.3). Catalysed by dihydrofolate reductase: dhfr, zgc:153031.
THF-polyglutamate <=> THF-polyglutamate. ATP + THF-polyglutamate(n) + L-Glutamate <=> ADP + Orthophosphate + THF-polyglutamate(n+1) (R04241, EC 6.3.2.17). Catalysed by folylpolyglutamate synthase: fpgs.
THF-polyglutamate => Tetrahydrofolate. THF-polyglutamate + (n-1) H2O <=> Tetrahydrofolate + (n-1) L-Glutamate (R04242, EC 3.4.19.9). Catalysed by gamma-glutamyl hydrolase: zgc:171566 (127153286), ggh (127167842), gghl (127169251).

[Modules complete in this genome]
Ubiquinone biosynthesis, eukaryotes, 4-hydroxybenzoate + polyprenyl-PP => ubiquinone (M00128)
Adenine ribonucleotide biosynthesis, IMP => ADP,ATP (M00049)
Pyrimidine ribonucleotide biosynthesis, UMP => UDP/UTP,CDP/CTP (M00052)
C1-unit interconversion, eukaryotes (M00141)
Glutathione biosynthesis, glutamate => glutathione (M00118)
Coenzyme A biosynthesis, pantothenate => CoA (M00120)
Heme biosynthesis, animals and fungi, glycine => heme (M00868)
Tetrahydrobiopterin biosynthesis, GTP => BH4 (M00842)
Lipoic acid biosynthesis, eukaryotes, octanoyl-ACP => dihydrolipoyl-H (M00882)
Lipoic acid biosynthesis, animals and bacteria, octanoyl-ACP => dihydrolipoyl-H => dihydrolipoyl-E2 (M00883)
Molybdenum cofactor biosynthesis, GTP => molybdenum cofactor (M00880)
